Path2Models BMID000000141427: Nicotinate and nicotinamide metabolism
Organism: Chlorobium tepidum (strain ATCC 49652 / DSM 12025 / TLS)
15 reactions and 13 genes.
The model assigns no subsystems; reactions are grouped by the KEGG pathway of their KEGG reaction, so a group may be only a fragment of its pathway. Arrows are two-way because the pipeline did not curate directions.

1. L-aspartate:oxygen oxidoreductase (MNXR55085_i), EC 1.4.3.16
   H(+) + hydrogen peroxide + Iminoaspartate ⇌ dioxygen + L-aspartate(1-)  (intracellular)
   Genes: CT0561 or MetaCyc_GHN0_586_MONOMER
   KEGG R00481

2. L-aspartate:NADP+ oxidoreductase (deaminating) (MNXR60407_i), EC 1.4.1.21
   H(+) + H(+) + Iminoaspartate + NADPH ⇌ L-aspartate(1-) + NADP(+)  (intracellular)
   Genes: CT0561
   KEGG R07407

3. L-aspartate:NAD+ oxidoreductase (deaminating) (MNXR55081_i), EC 1.4.1.21
   H(+) + H(+) + NADH(2-) + Iminoaspartate ⇌ L-aspartate(1-) + NAD(+)  (intracellular)
   Genes: CT0561
   KEGG R07410

4. deamido-NAD+:ammonia ligase (AMP-forming) (MNXR3769_i), EC 6.3.1.5, 6.3.5.1
   H(+) + diphosphate(3-) + AMP + NAD(+) ⇌ NH4(+) + ATP + deamido-NAD(2-)  (intracellular)
   Genes: CT0560 or MetaCyc_GHN0_585_MONOMER
   KEGG R00189

5. ATP:nicotinamide-nucleotide adenylyltransferase (MNXR3836_i), EC 2.7.7.1, 2.7.7.18
   H(+) + nicotinate beta-D-ribonucleotide + ATP ⇌ diphosphate(3-) + deamido-NAD(2-)  (intracellular)
   Genes: CT0016 or MetaCyc_GHN0_16_MONOMER
   KEGG R03005

6. Deamido-NAD+:L-glutamine amido-ligase (AMP-forming) (MNXR33034_i), EC 6.3.1.5, 6.3.5.1
   H2O + ATP + deamido-NAD(2-) + L-glutamine zwitterion ⇌ H(+) + diphosphate(3-) + AMP + NAD(+) + L-glutamate  (intracellular)
   Genes: CT0560 or MetaCyc_GHN0_585_MONOMER
   KEGG R00257

7. ATP:nicotinamide-nucleotide adenylyltransferase (MNXR3827_i), EC 2.7.7.1, 2.7.7.18
   H(+) + ATP + beta-nicotinamide D-ribonucleotide ⇌ diphosphate(3-) + NAD(+)  (intracellular)
   Genes: CT0016
   KEGG R00137

8. ATP:NAD+ 2'-phosphotransferase (MNXR3759_i), EC 2.7.1.23
   H(+) + NADP(+) + ADP ⇌ ATP + NAD(+)  (intracellular)
   Genes: CT0085
   KEGG R00104

9. NADPH:NAD+ oxidoreductase (MNXR3771_i), EC 1.6.1.1, 1.6.1.2
   NADPH + NAD(+) ⇌ NADH(2-) + NADP(+)  (intracellular)
   Genes: CT0085
   KEGG R00112

10. Nicotinate-nucleotide:pyrophosphate phosphoribosyltransferase (carboxylating) (MNXR55770_i), EC 2.4.2.19
   2 H(+) + 5-phosphoribosyl diphosphate + quinolinate(2-) ⇌ diphosphate(3-) + CO(2) + nicotinate beta-D-ribonucleotide  (intracellular)
   Genes: CT1936 or MetaCyc_GHN0_1976_MONOMER
   KEGG R03348

11. Nicotinate D-ribonucleotide phosphohydrolase (MNXR3870_i), EC 3.1.3.5
   nicotinate beta-D-ribonucleotide + H2O ⇌ beta-D-ribosylnicotinate + phosphate  (intracellular)
   Genes: CT1557
   KEGG R03346

12. Nicotinate D-ribonucleoside:orthophosphate ribosyltransferase (MNXR3856_i), EC 2.4.2.1
   H(+) + nicotinate + alpha-D-ribose 1-phosphate(2-) ⇌ beta-D-ribosylnicotinate + phosphate  (intracellular)
   Genes: CT1815
   KEGG R02295

13. glycerone phosphate:iminosuccinate alkyltransferase (cyclizing) (MNXR55871_i), EC 2.5.1.72
   Iminoaspartate + glycerone phosphate ⇌ 2 H2O + quinolinate(2-) + phosphate  (intracellular)
   Genes: CT0570 or MetaCyc_GHN0_595_MONOMER
   KEGG R04292

14. Nicotinamide ribonucleotide phosphohydrolase (MNXR15016_i), EC 3.1.3.5
   H2O + beta-nicotinamide D-ribonucleotide ⇌ beta-nicotinamide D-riboside + phosphate  (intracellular)
   Genes: CT1557
   KEGG R02323

15. N-Ribosylnicotinamide:orthophosphate ribosyltransferase (MNXR4360_i), EC 2.4.2.1
   H(+) + nicotinamide + alpha-D-ribose 1-phosphate(2-) ⇌ beta-nicotinamide D-riboside + phosphate  (intracellular)
   Genes: CT1815
   KEGG R02294